Pyridoxal5P (vit B6) metabolism in an organism or community that the file does not name
Subsystem of ipbe_blood_stanway2019 (maureencarey/paradigm), a genome-scale metabolic model of an organism or community that the file does not name. It holds 9 reactions and 5 genes.

reaction | equation | compartment | EC | gene rule | PMID
R07456_c: D-ribulose 5-phosphate,D-glyceraldehyde 3-phosphate pyridoxal 5'-phosphate-lyase | L-Glutamine + D-Glyceraldehyde 3-phosphate + D-Ribulose 5-phosphate -> 3 H2O + Orthophosphate + Pyridoxal phosphate + L-Glutamate + 2 H+ | cytosol | 4.3.3.6 | PBANKA_0931800 and PBANKA_1120200 | -
R07456_m: D-ribulose 5-phosphate,D-glyceraldehyde 3-phosphate pyridoxal 5'-phosphate-lyase | L-Glutamine + D-Glyceraldehyde 3-phosphate + D-Ribulose 5-phosphate -> 3 H2O + Orthophosphate + Pyridoxal phosphate + L-Glutamate + 2 H+ | mitochondria | 4.3.3.6 | PBANKA_0106100 | -
R01909_c: ATP:pyridoxine 5'-phosphotransferase | ATP + Pyridoxine -> ADP + Pyridoxine phosphate | cytosol | 2.7.1.35 | PBANKA_1230800 | -
R00278_c: Pyridoxine 5-phosphate:oxygen oxidoreductase | Oxygen + Pyridoxine phosphate -> Pyridoxal phosphate + Hydrogen peroxide | cytosol | 1.4.3.5 | putative_PBANKA_1323300 | -
R02493_c: ATP:pyridoxal 5'-phosphotransferase | ATP + Pyridoxamine -> ADP + Pyridoxamine phosphate | cytosol | 2.7.1.35 | PBANKA_1230800 | -
R00277_c: Pyridoxamine-5'-phosphate:oxygen oxidoreductase (deaminating) | H2O + Oxygen + Pyridoxamine phosphate -> NH4+ + Pyridoxal phosphate + Hydrogen peroxide | cytosol | 1.4.3.5 | putative_PBANKA_1323300 | -
R01710_c: Pyridoxamine:oxygen oxidoreductase (deaminating) | H2O + Oxygen + Pyridoxamine -> NH4+ + Hydrogen peroxide + Pyridoxal | cytosol | 1.4.3.5 | putative_PBANKA_1323300 | -
R00174_c: ATP:pyridoxal 5'-phosphotransferase | ATP + Pyridoxal -> ADP + Pyridoxal phosphate | cytosol | 2.7.1.35 | PBANKA_1230800 | -
R01711_c: pyridoxine:oxygen oxidoreductase (deaminating) | Oxygen + Pyridoxine <-> Hydrogen peroxide + Pyridoxal | cytosol | 1.1.3.12, 1.4.3.5 | putative_PBANKA_1323300 | -

Genes: PBANKA_0931800, PBANKA_1120200, PBANKA_0106100, PBANKA_1230800, putative_PBANKA_1323300